Burkholderia.gladioli_16_model (LanCong07/maize): Glycine, serine and threonine metabolism
Organism: Burkholderia gladioli
3 reactions and 1 gene.
The model file names no subsystems; reactions are grouped by the subsystem or pathway that their identifiers have in BiGG, VMH, KEGG or MetaCyc, so a group may be only a fragment of its pathway.

reaction | equation | compartment | EC | gene rule | PMID
L-cysteine | Hydrogen sulfide + L-Serine ⇌ L-Cysteine + H2O | cytosol | 4.2.1.22, 4.4.1.1 | - | -
2-Oxobutanoate dehydrogenase, cytosolic | 2-Oxobutanoate + CoA + NAD+ → CO2 + NADH + Propanoyl-CoA | cytosol | - | - | -
L-serine ammonia-lyase | L-Serine → H+ + Ammonia + Pyruvate | cytosol | 4.3.1.15, 4.3.1.17, 4.3.1.19 | bin1_fa_37 | -